One subsystem of 1309.331 (emmamglass/PATHGENN), a genome-scale metabolic model of Streptococcus mutans: 6 reactions and 7 genes.
The model file names no subsystems; reactions are grouped by the subsystem or pathway that their identifiers have in BiGG, VMH, KEGG or MetaCyc, so a group may be only a fragment of its pathway.
Identifiers like smut:SMUGS5_05020 are KEGG genes, often of other species, which seem to stand in for this genome's matching genes.

reaction | equation | compartment | EC | gene rule | PMID
Cytosol Aminopeptidase | R-S-Cysteinylglycine + H2O <-> R-S-Alanine + Glycine | cytosol | 3.4.11.1, 3.4.11.2, 3.4.11.23 | smut:SMUGS5_05020 | -
L-cysteinylglycine dipeptidase | Cys-Gly + H2O <-> Glycine + L-Cysteine | cytosol | 3.4.11.1, 3.4.11.2, 3.4.11.23 | smut:SMUGS5_05020 | -
Gamma-Glutamylcysteine Synthetase | ATP + L-Glutamate + L-Cysteine -> gamma-Glutamylcysteine + ADP + Phosphate + H+ | cytosol | 6.3.2.2 | sgy:Sgly_0924 or smu:SMU_267c | -
Isocitrate Dehydrogenase (Nadp+) | NADP + Isocitrate -> NADPH + CO2 + 2-Oxoglutarate | cytosol | 1.1.1.42 | smc:SmuNN2025_1319 | -
Glutathione Reductase (Nadph) | Oxidized glutathione + NADPH + H+ <-> NADP + 2 GSH | cytosol | 1.6.4.2, 1.8.1.7 | smc:SmuNN2025_1176 or smua:SMUFR_0117 | -
GLUTATHIONE PEROXIDASE 6 | H2O2 + 2 GSH -> 2 H2O + Oxidized glutathione | cytosol | 1.11.1.9 | bpf:BpOF4_10360 | -

Subsystem: Glutathione metabolism